199.901 (emmamglass/PATHGENN): Glyoxylate and dicarboxylate metabolism
Organism: Campylobacter concisus
6 reactions and 17 genes.
The model file names no subsystems; reactions are grouped by the subsystem or pathway that their identifiers have in BiGG, VMH, KEGG or MetaCyc, so a group may be only a fragment of its pathway.
Gene identifiers with a prefix, such as cco:CCC13826_1056, appear to be sequence matches in KEGG and can belong to other species.

1. Phosphoglycolate Phosphatase, Glyoxysomal (rxn35247_c), EC 3.1.3.18
   2-Phosphoglycolate + H2O => Phosphate + Glycolate  (cytosol)
   Genes: cco:CCC13826_1056 or cco:CCC13826_0740

2. Glycolate dehydrogenase (NAD) (rxn34300_c), EC 1.1.1.26, 1.1.1.29, 1.1.99.14
   Glycolate + NAD <=> Glyoxalate + NADH + H+  (cytosol)
   Genes: cco:CCC13826_1648

3. (S)-2-Hydroxy-Acid Oxidase (rxn34231_c), EC 1.1.3.15
   O2 + Glycolate => H2O2 + Glyoxalate  (cytosol)
   Genes: bts:Btus_1991 or crx:CRECT_1827

4. (R,R)-Tartrate Hydro-Lyase (Oxaloacetate-Forming) (rxn00245_c), EC 4.2.1.32
   Tartrate => H2O + Oxaloacetate  (cytosol)
   Genes: cco:CCC13826_1007 or cco:CCC13826_1006

5. Formyltetrahydrofolate Hydrolase (rxn32194_c), EC 3.5.1.10
   H2O + 10-Formyltetrahydrofolate <=> Formate + H+ + Tetrahydrofolate  (cytosol)
   Genes: hdl:HALDL1_14705

6. Nad+ Oxidoreductase (rxn33328_c), EC 1.17.1.9, 1.2.1.2
   Formate + NAD => CO2 + NADH  (cytosol)
   Genes: crx:CRECT_0707 or acp:A2cp1_3896 or cco:CCC13826_0762 or ars:ADJ73_15355 or sth:STH3295 or cco:CCC13826_0209 or dat:HRM2_01610 or ccoc:CCON33237_0328 or cco:CCC13826_0760

Genes: crx:CRECT_0707, acp:A2cp1_3896, cco:CCC13826_0762, ars:ADJ73_15355, sth:STH3295, cco:CCC13826_0209, dat:HRM2_01610, ccoc:CCON33237_0328, cco:CCC13826_0760, cco:CCC13826_1648, cco:CCC13826_1056, cco:CCC13826_0740, cco:CCC13826_1007, cco:CCC13826_1006, bts:Btus_1991, crx:CRECT_1827, hdl:HALDL1_14705